Organism: Bos taurus
Category: Metabolite Pathway / Metabolic
Propagated by homology from SMP0017573

Summary:
A triglyceride (TG, triacylglycerol, TAG, or triacylglyceride) is an ester derived from glycerol and three fatty acids. Triglycerides are the main constituents of body fat in humans and other animals, as well as vegetable fat. They are also present in the blood to enable the bidirectional transference of adipose fat and blood glucose from the liver, and are a major component of human skin oils. (Wikipedia) De novo biosynthesis of triglycerides is also known as the phosphatidic acid pathway, and it is mainly associated with the liver and adipose tissue. All membrane-localized enzymes are coloured dark green in the image. First, dihydroxyacetone phosphate (or glycerone phosphate) from glycolysis is used by the cytosolic enzyme glycerol-3-phosphate dehydrogenase [NAD(+)] to synthesize sn-glycerol 3-phosphate. Second, the mitochondrial outer membrane enzyme glycerol-3-phosphate acyltransferase esterifies an acyl-group to the sn-1 position of sn-glycerol 3-phosphate to form 1-acyl-sn-glycerol 3-phosphate (lysophosphatidic acid or LPA). The next three steps are localized to the endoplasmic reticulum membrane. The enzyme 1-acyl-sn-glycerol-3-phosphate acyltransferase converts LPA into phosphatidic acid (1,2-diacyl-sn-glycerol 3-phosphate) by esterifying an acyl-group to the sn-2 position of the glycerol backbone. Next, magnesium-dependent phosphatidate phosphatase catalyzes the conversion of phosphatidic acid into diacylglycerol. Last, the enzyme diacylglycerol O-acyltransferase synthesizes triacylglycerol from diacylglycerol and a fatty acyl-CoA.

Reactions among these elements:
1. Dihydroxyacetone phosphate + NADH => Glycerol 3-phosphate + NAD; catalysed by Glycerol-3-phosphate dehydrogenase [NAD(+)], cytoplasmic (GPD1)
2. Pentadecanoyl-CoA + Glycerol 3-phosphate => Coenzyme A + LysoPA(15:0/0:0); catalysed by Glycerol-3-phosphate acyltransferase (GNPAT), glycerol-3-phosphate acyltransferase
3. LysoPA(15:0/0:0) + Clupanodonoyl-CoA => Coenzyme A + PA(15:0/22:5(7Z,10Z,13Z,16Z,19Z)); catalysed by 1-Acyl-sn-glycerol-3-phosphate acyltransferase (AGPAT1)
4. PA(15:0/22:5(7Z,10Z,13Z,16Z,19Z)) + Water => DG(15:0/22:5(7Z,10Z,13Z,16Z,19Z)/0:0) + Phosphate; catalysed by Phosphatidate phosphatase
5. DG(15:0/22:5(7Z,10Z,13Z,16Z,19Z)/0:0) + Meadoyl-CoA => TG(15:0/22:5(7Z,10Z,13Z,16Z,19Z)/20:3(5Z,8Z,11Z)) + Coenzyme A; catalysed by Diacylglycerol O-acyltransferase

Proteins:
Glycerol-3-phosphate dehydrogenase [NAD(+)], cytoplasmic (GPD1, Q5EA88)

Metabolites:
Clupanodonoyl-CoA; Coenzyme A; DG(15:0/22:5(7Z,10Z,13Z,16Z,19Z)/0:0); Dihydroxyacetone phosphate; Glycerol 3-phosphate; Hydrogen Ion; LysoPA(15:0/0:0); Meadoyl-CoA; NAD; NADH; PA(15:0/22:5(7Z,10Z,13Z,16Z,19Z)); Pentadecanoyl-CoA; Phosphate; TG(15:0/22:5(7Z,10Z,13Z,16Z,19Z)/20:3(5Z,8Z,11Z)); Water

References:
PMID 16305752, PMID 16276094, PMID 11860120, PMID 19393038, PMID 11827942, PMID 12077321

Pathway: De Novo Triacylglycerol Biosynthesis TG(15:0/22:5(7Z,10Z,13Z,16Z,19Z)/20:3(5Z,8Z,11Z)) (SMP0151756)